A KEGG organism pathway
Organism: Metabacillus elymi (Prokaryotes > Bacteria > Bacilli > Metabacillus)
The steps and any description are KEGG's general ones. This genome's genes are matched to them by orthology.

Reaction sequence 1
Step 1: Pyruvate => (S)-2-Acetolactate. (S)-2-Acetolactate + CO2 <=> 2 Pyruvate (R00226, EC 2.2.1.6). Catalysed by acetolactate synthase I/II/III large subunit: ilvB (HUW50_01880), HUW50_05540, HUW50_17865; acetolactate synthase I/III small subunit: ilvN (HUW50_01875).
Step 2: (S)-2-Acetolactate <=> 3-Hydroxy-3-methyl-2-oxobutanoic acid (R05071, EC 1.1.1.86). Catalysed by ketol-acid reductoisomerase: ilvC (HUW50_01870).
Step 3: 3-Hydroxy-3-methyl-2-oxobutanoic acid => (R)-2,3-Dihydroxy-3-methylbutanoate. (R)-2,3-Dihydroxy-3-methylbutanoate + NADP+ <=> 3-Hydroxy-3-methyl-2-oxobutanoic acid + NADPH + H+ (R04440, EC 1.1.1.86). Catalysed by ketol-acid reductoisomerase: ilvC.
Alternative to steps 2-3: (S)-2-Acetolactate => (R)-2,3-Dihydroxy-3-methylbutanoate. (R)-2,3-Dihydroxy-3-methylbutanoate + NADP+ <=> (S)-2-Acetolactate + NADPH + H+ (R04439, EC 1.1.1.86). Catalysed by ketol-acid reductoisomerase: ilvC.
Step 4: (R)-2,3-Dihydroxy-3-methylbutanoate => 3-Methyl-2-oxobutanoic acid. (R)-2,3-Dihydroxy-3-methylbutanoate <=> 3-Methyl-2-oxobutanoic acid + H2O (R04441, EC 4.2.1.9). Catalysed by dihydroxy-acid dehydratase: HUW50_16290, ilvD (HUW50_23945).
Step 5: 3-Methyl-2-oxobutanoic acid <=> L-Valine. L-Valine + 2-Oxoglutarate <=> 3-Methyl-2-oxobutanoic acid + L-Glutamate (R01214, EC 2.6.1.42). Catalysed by branched-chain amino acid aminotransferase: HUW50_25030.
Step 6: New starting compound: 2-Oxobutanoate => (S)-2-Aceto-2-hydroxybutanoate. Pyruvate + 2-Oxobutanoate <=> (S)-2-Aceto-2-hydroxybutanoate + CO2 (R08648, EC 2.2.1.6). Catalysed by acetolactate synthase I/II/III large subunit: ilvB, HUW50_05540, HUW50_17865; acetolactate synthase I/III small subunit: ilvN.
Step 7: (S)-2-Aceto-2-hydroxybutanoate <=> (R)-3-Hydroxy-3-methyl-2-oxopentanoate (R05069, EC 1.1.1.86). Catalysed by ketol-acid reductoisomerase: ilvC.
Step 8: (R)-3-Hydroxy-3-methyl-2-oxopentanoate => (R)-2,3-Dihydroxy-3-methylpentanoate. (R)-2,3-Dihydroxy-3-methylpentanoate + NADP+ <=> (R)-3-Hydroxy-3-methyl-2-oxopentanoate + NADPH + H+ (R05068, EC 1.1.1.86). Catalysed by ketol-acid reductoisomerase: ilvC.
Step 9: (R)-2,3-Dihydroxy-3-methylpentanoate => (S)-3-Methyl-2-oxopentanoic acid. (R)-2,3-Dihydroxy-3-methylpentanoate <=> (S)-3-Methyl-2-oxopentanoic acid + H2O (R05070, EC 4.2.1.9). Catalysed by dihydroxy-acid dehydratase: HUW50_16290, ilvD.
Step 10: (S)-3-Methyl-2-oxopentanoic acid <=> L-Isoleucine. L-Isoleucine + 2-Oxoglutarate <=> (S)-3-Methyl-2-oxopentanoic acid + L-Glutamate (R02199, EC 2.6.1.42). Catalysed by branched-chain amino acid aminotransferase: HUW50_25030.

Reaction sequence 2
Step 1: L-Aspartate => 4-Phospho-L-aspartate. ATP + L-Aspartate <=> ADP + 4-Phospho-L-aspartate (R00480, EC 2.7.2.4). Catalysed by aspartate kinase: HUW50_01950, HUW50_11535, dapG (HUW50_20060).
Step 2: 4-Phospho-L-aspartate => L-Aspartate 4-semialdehyde. L-Aspartate 4-semialdehyde + Orthophosphate + NADP+ <=> 4-Phospho-L-aspartate + NADPH + H+ (R02291, EC 1.2.1.11). Catalysed by aspartate-semialdehyde dehydrogenase: asd (HUW50_20055).
Step 3: L-Aspartate 4-semialdehyde => (2S,4S)-4-Hydroxy-2,3,4,5-tetrahydrodipicolinate. L-Aspartate 4-semialdehyde + Pyruvate <=> (2S,4S)-4-Hydroxy-2,3,4,5-tetrahydrodipicolinate + H2O (R10147, EC 4.3.3.7). Catalysed by 4-hydroxy-tetrahydrodipicolinate synthase: dapA (HUW50_20065), HUW50_22800, dapA (HUW50_24875).
Step 4: (2S,4S)-4-Hydroxy-2,3,4,5-tetrahydrodipicolinate => 2,3,4,5-Tetrahydrodipicolinate. 2,3,4,5-Tetrahydrodipicolinate + NAD+ + H2O <=> (2S,4S)-4-Hydroxy-2,3,4,5-tetrahydrodipicolinate + NADH + H+ (R04198, EC 1.17.1.8). Catalysed by 4-hydroxy-tetrahydrodipicolinate reductase: HUW50_26180. Alternatively: 2,3,4,5-Tetrahydrodipicolinate + NADP+ + H2O <=> (2S,4S)-4-Hydroxy-2,3,4,5-tetrahydrodipicolinate + NADPH + H+ (R04199, EC 1.17.1.8). Catalysed by 4-hydroxy-tetrahydrodipicolinate reductase: HUW50_26180.
Step 5: 2,3,4,5-Tetrahydrodipicolinate => N-Acetyl-L-2-amino-6-oxopimelate. 2,3,4,5-Tetrahydrodipicolinate + Acetyl-CoA + H2O <=> N-Acetyl-L-2-amino-6-oxopimelate + CoA (R04364, EC 2.3.1.89). Catalysed by tetrahydrodipicolinate N-acetyltransferase: dapD (HUW50_18535).
Step 6: N-Acetyl-L-2-amino-6-oxopimelate => N6-Acetyl-LL-2,6-diaminoheptanedioate. N6-Acetyl-LL-2,6-diaminoheptanedioate + 2-Oxoglutarate <=> N-Acetyl-L-2-amino-6-oxopimelate + L-Glutamate (R04467, EC 2.6.1.-). Catalysed by aminotransferase: HUW50_18370.
Step 7: N6-Acetyl-LL-2,6-diaminoheptanedioate => LL-2,6-Diaminoheptanedioate. N6-Acetyl-LL-2,6-diaminoheptanedioate + H2O <=> Acetate + LL-2,6-Diaminoheptanedioate (R02733, EC 3.5.1.47). Catalysed by N-acetyldiaminopimelate deacetylase: HUW50_18540.
Step 8: LL-2,6-Diaminoheptanedioate <=> meso-2,6-Diaminoheptanedioate (R02735, EC 5.1.1.7). Catalysed by diaminopimelate epimerase: HUW50_04665.
Step 9: meso-2,6-Diaminoheptanedioate => L-Lysine. meso-2,6-Diaminoheptanedioate <=> L-Lysine + CO2 (R00451, EC 4.1.1.20). Catalysed by diaminopimelate decarboxylase: lysA (HUW50_26630).

Reaction sequence 3 (genes listed for only part of it)
Step 1: L-Aspartate => 4-Phospho-L-aspartate. Reaction R00480 (HUW50_01950, HUW50_11535, dapG), as in step 1 of reaction sequence 2.
Step 2: 4-Phospho-L-aspartate => L-Aspartate 4-semialdehyde. Reaction R02291 (asd), as in step 2 of reaction sequence 2.
Step 3: L-Aspartate 4-semialdehyde => L-Homoserine. L-Homoserine + NAD+ <=> L-Aspartate 4-semialdehyde + NADH + H+ (R01773, EC 1.1.1.3). Catalysed by homoserine dehydrogenase: HUW50_04705. Alternatively: L-Homoserine + NADP+ <=> L-Aspartate 4-semialdehyde + NADPH + H+ (R01775, EC 1.1.1.3). Catalysed by homoserine dehydrogenase: HUW50_04705.
Step 4: L-Homoserine => O-Succinyl-L-homoserine. Succinyl-CoA + L-Homoserine <=> CoA + O-Succinyl-L-homoserine (R01777, EC 2.3.1.46). Catalysed by homoserine O-succinyltransferase/O-acetyltransferase: metA (HUW50_25820).
Step 5: O-Succinyl-L-homoserine => L-Cystathionine. O-Succinyl-L-homoserine + L-Cysteine <=> L-Cystathionine + Succinate (R03260, EC 2.5.1.48). Catalysed by cystathionine gamma-synthase: HUW50_14080.
Step 6: From the product of step 3: L-Homoserine => O-Phospho-L-homoserine. ATP + L-Homoserine <=> ADP + O-Phospho-L-homoserine (R01771, EC 2.7.1.39). Catalysed by homoserine kinase: HUW50_04695; homoserine kinase type II: HUW50_14825.
Step 7: O-Phospho-L-homoserine => L-Cystathionine. Reaction R13363. No gene is listed for this step.
Step 8: L-Cystathionine => L-Homocysteine. L-Cystathionine + H2O <=> L-Homocysteine + Ammonia + Pyruvate (R01286, EC 4.4.1.13). Catalysed by cysteine-S-conjugate beta-lyase: metC (HUW50_14085); cysteine-S-conjugate beta-lyase: HUW50_04390.
Step 9: L-Homocysteine => L-Methionine. 5-Methyltetrahydrofolate + L-Homocysteine <=> Tetrahydrofolate + L-Methionine (R00946, EC 2.1.1.13). Catalysed by 5-methyltetrahydrofolate--homocysteine methyltransferase: metH (HUW50_13425); methionine synthase / methylenetetrahydrofolate reductase (NADH): HUW50_13430. Alternatively: 5-Methyltetrahydropteroyltri-L-glutamate + L-Homocysteine <=> Tetrahydropteroyltri-L-glutamate + L-Methionine (R04405, EC 2.1.1.14). Catalysed by 5-methyltetrahydropteroyltriglutamate--homocysteine methyltransferase: metE (HUW50_20820).

Reaction sequence 4
Step 1: 5-Phospho-alpha-D-ribose 1-diphosphate => 1-(5-Phospho-D-ribosyl)-ATP. 1-(5-Phospho-D-ribosyl)-ATP + Diphosphate <=> ATP + 5-Phospho-alpha-D-ribose 1-diphosphate (R01071, EC 2.4.2.17). Catalysed by ATP phosphoribosyltransferase: HUW50_06055; ATP phosphoribosyltransferase regulatory subunit: HUW50_06060.
Step 2: 1-(5-Phospho-D-ribosyl)-ATP => Phosphoribosyl-AMP. 1-(5-Phospho-D-ribosyl)-ATP + H2O <=> Phosphoribosyl-AMP + Diphosphate (R04035, EC 3.6.1.31). Catalysed by phosphoribosyl-AMP cyclohydrolase / phosphoribosyl-ATP pyrophosphohydrolase: HUW50_06025.
Step 3: Phosphoribosyl-AMP => 5-(5-Phospho-D-ribosylaminoformimino)-1-(5-phosphoribosyl)-imidazole-4-carboxamide. Phosphoribosyl-AMP + H2O <=> 5-(5-Phospho-D-ribosylaminoformimino)-1-(5-phosphoribosyl)-imidazole-4-carboxamide (R04037, EC 3.5.4.19). Catalysed by phosphoribosyl-AMP cyclohydrolase / phosphoribosyl-ATP pyrophosphohydrolase: HUW50_06025.
Step 4: 5-(5-Phospho-D-ribosylaminoformimino)-1-(5-phosphoribosyl)-imidazole-4-carboxamide <=> N-(5'-Phospho-D-1'-ribulosylformimino)-5-amino-1-(5''-phospho-D-ribosyl)-4-imidazolecarboxamide (R04640, EC 5.3.1.16). Catalysed by phosphoribosylformimino-5-aminoimidazole carboxamide ribotide isomerase: hisA (HUW50_06035).
Step 5: N-(5'-Phospho-D-1'-ribulosylformimino)-5-amino-1-(5''-phospho-D-ribosyl)-4-imidazolecarboxamide => D-erythro-1-(Imidazol-4-yl)glycerol 3-phosphate. N-(5'-Phospho-D-1'-ribulosylformimino)-5-amino-1-(5''-phospho-D-ribosyl)-4-imidazolecarboxamide + L-Glutamine <=> D-erythro-1-(Imidazol-4-yl)glycerol 3-phosphate + 1-(5'-Phosphoribosyl)-5-amino-4-imidazolecarboxamide + L-Glutamate (R04558, EC 4.3.2.10). Catalysed by imidazole glycerol-phosphate synthase subunit HisF: hisF (HUW50_06030); imidazole glycerol-phosphate synthase subunit HisH: hisH (HUW50_06040).
Step 6: D-erythro-1-(Imidazol-4-yl)glycerol 3-phosphate => 3-(Imidazol-4-yl)-2-oxopropyl phosphate. D-erythro-1-(Imidazol-4-yl)glycerol 3-phosphate <=> 3-(Imidazol-4-yl)-2-oxopropyl phosphate + H2O (R03457, EC 4.2.1.19). Catalysed by imidazoleglycerol-phosphate dehydratase: hisB (HUW50_06045).
Step 7: 3-(Imidazol-4-yl)-2-oxopropyl phosphate => L-Histidinol phosphate. L-Histidinol phosphate + 2-Oxoglutarate <=> 3-(Imidazol-4-yl)-2-oxopropyl phosphate + L-Glutamate (R03243, EC 2.6.1.9). Catalysed by histidinol-phosphate aminotransferase: HUW50_26250.
Step 8: L-Histidinol phosphate => L-Histidinol. L-Histidinol phosphate + H2O <=> L-Histidinol + Orthophosphate (R03013, EC 3.1.3.15). Catalysed by histidinol-phosphatase (PHP family): hisJ (HUW50_02390), HUW50_05510, HUW50_06775.
Step 9: L-Histidinol => L-Histidinal. L-Histidinol + NAD+ <=> L-Histidinal + NADH + H+ (R03012, EC 1.1.1.23). Catalysed by histidinol dehydrogenase: hisD (HUW50_06050).
Step 10: L-Histidinal => L-Histidine. L-Histidinal + H2O + NAD+ <=> L-Histidine + NADH + H+ (R01163, EC 1.1.1.23). Catalysed by histidinol dehydrogenase: hisD.

Reaction sequence 5
Step 1: Phosphoenolpyruvate + D-Erythrose 4-phosphate => 2-Dehydro-3-deoxy-D-arabino-heptonate 7-phosphate. Phosphoenolpyruvate + D-Erythrose 4-phosphate + H2O <=> 2-Dehydro-3-deoxy-D-arabino-heptonate 7-phosphate + Orthophosphate (R01826, EC 2.5.1.54). Catalysed by 3-deoxy-7-phosphoheptulonate synthase / chorismate mutase: HUW50_02455.
Step 2: 2-Dehydro-3-deoxy-D-arabino-heptonate 7-phosphate => 3-Dehydroquinate. 2-Dehydro-3-deoxy-D-arabino-heptonate 7-phosphate <=> 3-Dehydroquinate + Orthophosphate (R03083, EC 4.2.3.4). Catalysed by 3-dehydroquinate synthase: HUW50_26290.
Step 3: 3-Dehydroquinate => 3-Dehydroshikimate. 3-Dehydroquinate <=> 3-Dehydroshikimate + H2O (R03084, EC 4.2.1.10). Catalysed by 3-dehydroquinate dehydratase II: aroQ (HUW50_00440).
Step 4: 3-Dehydroshikimate => Shikimate. Shikimate + NADP+ <=> 3-Dehydroshikimate + NADPH + H+ (R02413, EC 1.1.1.25). Catalysed by shikimate dehydrogenase: HUW50_01320.
Step 5: Shikimate => Shikimate 3-phosphate. ATP + Shikimate <=> ADP + Shikimate 3-phosphate (R02412, EC 2.7.1.71). Catalysed by shikimate kinase: HUW50_00795.
Step 6: Shikimate 3-phosphate => 5-O-(1-Carboxyvinyl)-3-phosphoshikimate. Phosphoenolpyruvate + Shikimate 3-phosphate <=> Orthophosphate + 5-O-(1-Carboxyvinyl)-3-phosphoshikimate (R03460, EC 2.5.1.19). Catalysed by 3-phosphoshikimate 1-carboxyvinyltransferase: aroA (HUW50_26240).
Step 7: 5-O-(1-Carboxyvinyl)-3-phosphoshikimate => Chorismate. 5-O-(1-Carboxyvinyl)-3-phosphoshikimate <=> Chorismate + Orthophosphate (R01714, EC 4.2.3.5). Catalysed by chorismate synthase: aroC (HUW50_26295).

Reaction sequence 6
Step 1: Glycerone phosphate <=> D-Glyceraldehyde 3-phosphate. D-Glyceraldehyde 3-phosphate <=> Glycerone phosphate (R01015, EC 5.3.1.1). Catalysed by triosephosphate isomerase (TIM): HUW50_05905.
Step 2: D-Glyceraldehyde 3-phosphate <=> 3-Phospho-D-glyceroyl phosphate. D-Glyceraldehyde 3-phosphate + Orthophosphate + NAD+ <=> 3-Phospho-D-glyceroyl phosphate + NADH + H+ (R01061, EC 1.2.1.12, 1.2.1.59). Catalysed by glyceraldehyde 3-phosphate dehydrogenase (phosphorylating): gap (HUW50_05915); glyceraldehyde-3-phosphate dehydrogenase (NAD(P)+) (phosphorylating): HUW50_02120. Alternatively: D-Glyceraldehyde 3-phosphate + Orthophosphate + NADP+ <=> 3-Phospho-D-glyceroyl phosphate + NADPH + H+ (R01063, EC 1.2.1.59). Catalysed by glyceraldehyde-3-phosphate dehydrogenase (NAD(P)+) (phosphorylating): HUW50_02120.
Step 3: 3-Phospho-D-glyceroyl phosphate <=> 3-Phospho-D-glycerate. ATP + 3-Phospho-D-glycerate <=> ADP + 3-Phospho-D-glyceroyl phosphate (R01512, EC 2.7.2.3). Catalysed by phosphoglycerate kinase: HUW50_05910.
Step 4: 3-Phospho-D-glycerate <=> 2-Phospho-D-glycerate. 2-Phospho-D-glycerate <=> 3-Phospho-D-glycerate (R01518, EC 5.4.2.11, 5.4.2.12). Catalysed by 2,3-bisphosphoglycerate-dependent phosphoglycerate mutase: HUW50_23015; 2,3-bisphosphoglycerate-independent phosphoglycerate mutase: HUW50_05900.
Step 5: 2-Phospho-D-glycerate <=> Phosphoenolpyruvate. 2-Phospho-D-glycerate <=> Phosphoenolpyruvate + H2O (R00658, EC 4.2.1.11). Catalysed by enolase 1/2/3: eno (HUW50_05895).
Step 6: Phosphoenolpyruvate => Pyruvate. ATP + Pyruvate <=> ADP + Phosphoenolpyruvate (R00200, EC 2.7.1.40). Catalysed by pyruvate kinase: pyk (HUW50_02200).

Reaction sequence 7
Step 1: L-Glutamate => N-Acetyl-L-glutamate. Acetyl-CoA + L-Glutamate <=> CoA + N-Acetyl-L-glutamate (R00259, EC 2.3.1.1). Catalysed by glutamate N-acetyltransferase / amino-acid N-acetyltransferase: argJ (HUW50_13500).
Step 2: N-Acetyl-L-glutamate => N-Acetyl-L-glutamate 5-phosphate. ATP + N-Acetyl-L-glutamate <=> ADP + N-Acetyl-L-glutamate 5-phosphate (R02649, EC 2.7.2.8). Catalysed by acetylglutamate kinase: argB (HUW50_13505).
Step 3: N-Acetyl-L-glutamate 5-phosphate => N-Acetyl-L-glutamate 5-semialdehyde. N-Acetyl-L-glutamate 5-semialdehyde + Orthophosphate + NADP+ <=> N-Acetyl-L-glutamate 5-phosphate + NADPH + H+ (R03443, EC 1.2.1.38). Catalysed by N-acetyl-gamma-glutamyl-phosphate reductase: HUW50_13495.
Step 4: N-Acetyl-L-glutamate 5-semialdehyde => N-Acetylornithine. N-Acetylornithine + 2-Oxoglutarate <=> N-Acetyl-L-glutamate 5-semialdehyde + L-Glutamate (R02283, EC 2.6.1.11). Catalysed by acetylornithine/N-succinyldiaminopimelate aminotransferase: HUW50_13510.
Step 5: N-Acetylornithine => L-Ornithine. N-Acetylornithine + H2O <=> Acetate + L-Ornithine (R00669, EC 3.5.1.16). Catalysed by acetylornithine deacetylase: HUW50_16865. Alternatively: N-Acetylornithine + L-Glutamate <=> L-Ornithine + N-Acetyl-L-glutamate (R02282, EC 2.3.1.35). Catalysed by glutamate N-acetyltransferase / amino-acid N-acetyltransferase: argJ.

Reaction sequence 8
Step 1: D-Ribulose 5-phosphate + Formaldehyde <=> D-arabino-Hex-3-ulose 6-phosphate (R05338, EC 4.1.2.43). Catalysed by 3-hexulose-6-phosphate synthase: hxlA (HUW50_04030), HUW50_16935.
Step 2: D-arabino-Hex-3-ulose 6-phosphate <=> D-Fructose 6-phosphate (R05339, EC 5.3.1.27). Catalysed by 6-phospho-3-hexuloisomerase: hxlB (HUW50_04035), HUW50_04045, hxlB (HUW50_16940).
Step 3: D-Fructose 6-phosphate <=> D-Fructose 1,6-bisphosphate. ATP + D-Fructose 6-phosphate <=> ADP + D-Fructose 1,6-bisphosphate (R00756, EC 2.7.1.11). Catalysed by 6-phosphofructokinase 1: pfkA (HUW50_02205), HUW50_05165, pfkA (HUW50_18285).
Step 4: D-Fructose 1,6-bisphosphate <=> D-Glyceraldehyde 3-phosphate. D-Fructose 1,6-bisphosphate <=> Glycerone phosphate + D-Glyceraldehyde 3-phosphate (R01068, EC 4.1.2.13). Catalysed by fructose-bisphosphate aldolase, class II: HUW50_05645, HUW50_08060; fructose-bisphosphate aldolase, class I: HUW50_13310; fructose-bisphosphate aldolase / 2-amino-3,7-dideoxy-D-threo-hept-6-ulosonate synthase: HUW50_25365.

Reaction sequence 9
Step 1: 3-Phospho-D-glycerate <=> 3-Phosphonooxypyruvate. 3-Phospho-D-glycerate + NAD+ <=> 3-Phosphonooxypyruvate + NADH + H+ (R01513, EC 1.1.1.95). Catalysed by D-3-phosphoglycerate dehydrogenase / 2-oxoglutarate reductase: HUW50_21385, HUW50_23820, HUW50_23925, HUW50_26500.
Step 2: 3-Phosphonooxypyruvate <=> O-Phospho-L-serine. O-Phospho-L-serine + 2-Oxoglutarate <=> 3-Phosphonooxypyruvate + L-Glutamate (R04173, EC 2.6.1.52). Catalysed by phosphoserine aminotransferase: serC (HUW50_12895).
Step 3: O-Phospho-L-serine => L-Serine. O-Phospho-L-serine + H2O <=> L-Serine + Orthophosphate (R00582, EC 3.1.3.3). Catalysed by phosphoserine phosphatase: HUW50_24925.

Reaction sequence 10
Step 1: Oxaloacetate + Acetyl-CoA => Citrate. Citrate + CoA <=> Acetyl-CoA + H2O + Oxaloacetate (R00351, EC 2.3.3.1, 2.3.3.5). Catalysed by citrate synthase: citZ (HUW50_02180).
Step 2: Citrate => Isocitrate. Citrate <=> cis-Aconitate + H2O (R01325, EC 4.2.1.3). Catalysed by aconitate hydratase: acnA (HUW50_21030). Then: Isocitrate <=> cis-Aconitate + H2O (R01900, EC 4.2.1.3). Catalysed by aconitate hydratase: acnA. Alternatively: Citrate <=> Isocitrate (R01324, EC 4.2.1.3). Catalysed by aconitate hydratase: acnA.
Step 3: Isocitrate => 2-Oxoglutarate. Isocitrate + NADP+ <=> Oxalosuccinate + NADPH + H+ (R01899, EC 1.1.1.42). Catalysed by isocitrate dehydrogenase: icd (HUW50_02175). Then: Oxalosuccinate <=> 2-Oxoglutarate + CO2 (R00268, EC 1.1.1.42). Catalysed by isocitrate dehydrogenase: icd. Alternatively: Isocitrate + NADP+ <=> 2-Oxoglutarate + CO2 + NADPH + H+ (R00267, EC 1.1.1.42). Catalysed by isocitrate dehydrogenase: icd.

Reaction sequence 11
Step 1: L-Glutamate => L-Glutamyl 5-phosphate. ATP + L-Glutamate <=> ADP + L-Glutamyl 5-phosphate (R00239, EC 2.7.2.11). Catalysed by glutamate 5-kinase: HUW50_15960, proB (HUW50_17750).
Step 2: L-Glutamyl 5-phosphate => L-Glutamate 5-semialdehyde. L-Glutamate 5-semialdehyde + Orthophosphate + NADP+ <=> L-Glutamyl 5-phosphate + NADPH + H+ (R03313, EC 1.2.1.41). Catalysed by glutamate-5-semialdehyde dehydrogenase: HUW50_15965, HUW50_17755.
Step 3: L-Glutamate 5-semialdehyde => (S)-1-Pyrroline-5-carboxylate. L-Glutamate 5-semialdehyde <=> (S)-1-Pyrroline-5-carboxylate + H2O (R03314). Non-enzymatic.
Step 4: (S)-1-Pyrroline-5-carboxylate => L-Proline. L-Proline + NADP+ <=> (S)-1-Pyrroline-5-carboxylate + NADPH + H+ (R01251, EC 1.5.1.2). Catalysed by pyrroline-5-carboxylate reductase: proC (HUW50_00020), proC (HUW50_17745), HUW50_25420.

Reaction sequence 12
Step 1: Carbamoyl phosphate + L-Ornithine => L-Citrulline. Carbamoyl phosphate + L-Ornithine <=> Orthophosphate + L-Citrulline (R01398, EC 2.1.3.3). Catalysed by ornithine carbamoyltransferase: argF (HUW50_13525).
Step 2: L-Citrulline + L-Aspartate => N-(L-Arginino)succinate. ATP + L-Citrulline + L-Aspartate <=> AMP + Diphosphate + N-(L-Arginino)succinate (R01954, EC 6.3.4.5). Catalysed by argininosuccinate synthase: HUW50_02295.
Step 3: N-(L-Arginino)succinate => L-Arginine + Fumarate. N-(L-Arginino)succinate <=> Fumarate + L-Arginine (R01086, EC 4.3.2.1). Catalysed by argininosuccinate lyase: argH (HUW50_02290), argH (HUW50_21625).

Reaction sequence 13
Step 1: L-Serine => O-Acetyl-L-serine. L-Serine + Acetyl-CoA <=> O-Acetyl-L-serine + CoA (R00586, EC 2.3.1.30). Catalysed by serine O-acetyltransferase: HUW50_07380, HUW50_07550, cysE (HUW50_09800).
Step 2: O-Acetyl-L-serine + Hydrogen sulfide => L-Cysteine. O-Acetyl-L-serine + Hydrogen sulfide <=> L-Cysteine + Acetate (R00897, EC 2.5.1.47). Catalysed by cysteine synthase: cysK (HUW50_02590), cysK (HUW50_09620).

Reaction sequence 14 (genes listed for only part of it)
Step 1: L-Aspartate => 4-Phospho-L-aspartate. Reaction R00480 (HUW50_01950, HUW50_11535, dapG), as in step 1 of reaction sequence 2.
Step 2: 4-Phospho-L-aspartate => L-Aspartate 4-semialdehyde. Reaction R02291 (asd), as in step 2 of reaction sequence 2.
Step 3: L-Aspartate 4-semialdehyde => (2S,4S)-4-Hydroxy-2,3,4,5-tetrahydrodipicolinate. Reaction R10147 (dapA, HUW50_22800), as in step 3 of reaction sequence 2.
Step 4: (2S,4S)-4-Hydroxy-2,3,4,5-tetrahydrodipicolinate => 2,3,4,5-Tetrahydrodipicolinate. Reaction R04198 (HUW50_26180), as in step 4 of reaction sequence 2. Alternatively: Reaction R04199 (HUW50_26180), as in step 4 of reaction sequence 2.
Step 5: 2,3,4,5-Tetrahydrodipicolinate => N-Succinyl-2-L-amino-6-oxoheptanedioate. Reaction R04365. No gene is listed for this step.
Step 6: N-Succinyl-2-L-amino-6-oxoheptanedioate => N-Succinyl-LL-2,6-diaminoheptanedioate. N-Succinyl-LL-2,6-diaminoheptanedioate + 2-Oxoglutarate <=> N-Succinyl-2-L-amino-6-oxoheptanedioate + L-Glutamate (R04475, EC 2.6.1.17). Catalysed by acetylornithine/N-succinyldiaminopimelate aminotransferase: HUW50_13510.
Step 7: N-Succinyl-LL-2,6-diaminoheptanedioate => LL-2,6-Diaminoheptanedioate. N-Succinyl-LL-2,6-diaminoheptanedioate + H2O <=> Succinate + LL-2,6-Diaminoheptanedioate (R02734, EC 3.5.1.18). Catalysed by succinyl-diaminopimelate desuccinylase: pepV (HUW50_02600).
Step 8: LL-2,6-Diaminoheptanedioate => meso-2,6-Diaminoheptanedioate. Reaction R02735 (HUW50_04665), as in step 8 of reaction sequence 2.
Step 9: meso-2,6-Diaminoheptanedioate => L-Lysine. Reaction R00451 (lysA), as in step 9 of reaction sequence 2.

Reaction sequence 15
Step 1: Chorismate => Anthranilate. Chorismate + Ammonia <=> Anthranilate + Pyruvate + H2O (R00985, EC 4.1.3.27). Catalysed by anthranilate synthase component I: HUW50_26280. Alternatively: Chorismate + L-Glutamine <=> Anthranilate + Pyruvate + L-Glutamate (R00986, EC 4.1.3.27). Catalysed by anthranilate synthase component I: HUW50_26280.
Step 2: Anthranilate => N-(5-Phospho-D-ribosyl)anthranilate. N-(5-Phospho-D-ribosyl)anthranilate + Diphosphate <=> Anthranilate + 5-Phospho-alpha-D-ribose 1-diphosphate (R01073, EC 2.4.2.18). Catalysed by anthranilate phosphoribosyltransferase: trpD (HUW50_26275).
Step 3: N-(5-Phospho-D-ribosyl)anthranilate <=> 1-(2-Carboxyphenylamino)-1-deoxy-D-ribulose 5-phosphate (R03509, EC 5.3.1.24). Catalysed by phosphoribosylanthranilate isomerase: HUW50_26265.
Step 4: 1-(2-Carboxyphenylamino)-1-deoxy-D-ribulose 5-phosphate => Indoleglycerol phosphate. 1-(2-Carboxyphenylamino)-1-deoxy-D-ribulose 5-phosphate <=> Indoleglycerol phosphate + CO2 + H2O (R03508, EC 4.1.1.48). Catalysed by indole-3-glycerol phosphate synthase: trpC (HUW50_26270).
Step 5: Indoleglycerol phosphate => L-Tryptophan. L-Serine + Indoleglycerol phosphate <=> L-Tryptophan + D-Glyceraldehyde 3-phosphate + H2O (R02722, EC 4.2.1.20). Catalysed by tryptophan synthase alpha chain: HUW50_26255; tryptophan synthase beta chain: trpB (HUW50_04270), trpB (HUW50_26260).

Reaction sequence 16 (genes listed for only part of it)
Step 1: D-Fructose 6-phosphate + D-Glyceraldehyde 3-phosphate <=> D-Erythrose 4-phosphate + D-Xylulose 5-phosphate (R01067, EC 2.2.1.1). Catalysed by transketolase: tkt (HUW50_05160).
Step 2: D-Erythrose 4-phosphate + D-Fructose 6-phosphate <=> Sedoheptulose 7-phosphate + D-Glyceraldehyde 3-phosphate. Reaction R08575. No gene is listed for this step.
Step 3: Sedoheptulose 7-phosphate + D-Glyceraldehyde 3-phosphate <=> D-Ribose 5-phosphate + D-Xylulose 5-phosphate (R01641, EC 2.2.1.1). Catalysed by transketolase: tkt.
Step 4: D-Xylulose 5-phosphate <=> D-Ribulose 5-phosphate. D-Ribulose 5-phosphate <=> D-Xylulose 5-phosphate (R01529, EC 5.1.3.1). Catalysed by ribulose-phosphate 3-epimerase: HUW50_19580.
Step 5: D-Ribulose 5-phosphate <=> D-Ribose 5-phosphate. D-Ribose 5-phosphate <=> D-Ribulose 5-phosphate (R01056, EC 5.3.1.6). Catalysed by ribose 5-phosphate isomerase A: rpiA (HUW50_23815); ribose 5-phosphate isomerase B: rpiB (HUW50_05770), rpiB (HUW50_07965), rpiB (HUW50_22650).

Reaction sequence 17
Step 1: Chorismate <=> Prephenate (R01715, EC 5.4.99.5). Catalysed by chorismate mutase: aroH (HUW50_26285); chorismate mutase: HUW50_01665; 3-deoxy-7-phosphoheptulonate synthase / chorismate mutase: HUW50_02455.
Step 2: Prephenate => Phenylpyruvate. Prephenate <=> Phenylpyruvate + H2O + CO2 (R01373, EC 4.2.1.51). Catalysed by prephenate dehydratase: pheA (HUW50_01660).
Step 3: Phenylpyruvate => L-Phenylalanine. L-Phenylalanine + 2-Oxoglutarate <=> Phenylpyruvate + L-Glutamate (R00694, EC 2.6.1.9). Catalysed by histidinol-phosphate aminotransferase: HUW50_26250.

Reaction sequence 18
Step 1: Chorismate => Prephenate. Reaction R01715 (aroH, HUW50_01665, HUW50_02455), as in step 1 of reaction sequence 17.
Step 2: Prephenate => 3-(4-Hydroxyphenyl)pyruvate. Prephenate + NAD+ <=> 3-(4-Hydroxyphenyl)pyruvate + CO2 + NADH + H+ (R01728, EC 1.3.1.12). Catalysed by prephenate dehydrogenase: HUW50_26245.
Step 3: 3-(4-Hydroxyphenyl)pyruvate => L-Tyrosine. L-Tyrosine + 2-Oxoglutarate <=> 3-(4-Hydroxyphenyl)pyruvate + L-Glutamate (R00734, EC 2.6.1.9). Catalysed by histidinol-phosphate aminotransferase: HUW50_26250.

Reaction sequence 19 (genes listed for only part of it)
Step 1: Pyruvate => (R)-2-Methylmalate. Reaction R07399. No gene is listed for this step.
Step 2: (R)-2-Methylmalate => 2-Methylmaleate. (R)-2-Methylmalate <=> 2-Methylmaleate + H2O (R03896, EC 4.2.1.35). Catalysed by 3-isopropylmalate/(R)-2-methylmalate dehydratase large subunit: leuC (HUW50_01860); 3-isopropylmalate/(R)-2-methylmalate dehydratase small subunit: leuD (HUW50_01855).
Step 3: 2-Methylmaleate => D-erythro-3-Methylmalate. 2-Methylmaleate + H2O <=> D-erythro-3-Methylmalate (R03898, EC 4.2.1.35). Catalysed by 3-isopropylmalate/(R)-2-methylmalate dehydratase large subunit: leuC; 3-isopropylmalate/(R)-2-methylmalate dehydratase small subunit: leuD.
Step 4: D-erythro-3-Methylmalate => 2-Oxobutanoate. 2-Oxobutanoate + CO2 + NADH + H+ <=> D-erythro-3-Methylmalate + NAD+ (R00994, EC 1.1.1.85). Catalysed by 3-isopropylmalate dehydrogenase: leuB (HUW50_01865).

Reaction sequence 20 (genes listed for only part of it)
Step 1: L-Methionine => S-Adenosyl-L-methionine. Orthophosphate + Diphosphate + S-Adenosyl-L-methionine <=> ATP + L-Methionine + H2O (R00177, EC 2.5.1.6). Catalysed by S-adenosylmethionine synthetase: HUW50_02775.
Step 2: S-Adenosyl-L-methionine => S-Adenosyl-L-homocysteine. Reaction R10404. No gene is listed for this step.
Step 3: S-Adenosyl-L-homocysteine => S-Ribosyl-L-homocysteine. S-Adenosyl-L-homocysteine + H2O <=> S-Ribosyl-L-homocysteine + Adenine (R00194, EC 3.2.2.9). Catalysed by adenosylhomocysteine nucleosidase: mtnN (HUW50_01360).
Step 4: S-Ribosyl-L-homocysteine => L-Homocysteine. S-Ribosyl-L-homocysteine <=> (S)-4,5-Dihydroxypentane-2,3-dione + L-Homocysteine (R01291, EC 4.4.1.21). Catalysed by S-ribosylhomocysteine lyase: HUW50_02850.
Step 5: L-Homocysteine => L-Cystathionine. Reaction R10305. No gene is listed for this step.
Step 6: L-Cystathionine => L-Cysteine. Reaction R01001. No gene is listed for this step.

Further reactions
N-Acetyl-L-citrulline => L-Citrulline. N-Acetyl-L-citrulline + H2O <=> Acetate + L-Citrulline (R09107, EC 3.5.1.16). Catalysed by acetylornithine deacetylase: HUW50_16865.
2,3,4,5-Tetrahydrodipicolinate => LL-2,6-Diaminoheptanedioate. LL-2,6-Diaminoheptanedioate + 2-Oxoglutarate <=> 2,3,4,5-Tetrahydrodipicolinate + L-Glutamate + H2O (R07613, EC 2.6.1.83). Catalysed by LL-diaminopimelate aminotransferase: HUW50_25050.
L-Threonine => 2-Oxobutanoate. L-Threonine <=> 2-Oxobutanoate + Ammonia (R00996, EC 4.3.1.19). Catalysed by threonine dehydratase: ilvA (HUW50_25740).
L-Arginine => L-Ornithine + Urea. L-Arginine + H2O <=> L-Ornithine + Urea (R00551, EC 3.5.3.1). Catalysed by arginase: rocF (HUW50_17470).
O-Phospho-L-homoserine => L-Threonine. O-Phospho-L-homoserine + H2O <=> L-Threonine + Orthophosphate (R01466, EC 4.2.3.1). Catalysed by threonine synthase: HUW50_04700.
L-Arogenate => L-Phenylalanine. L-Arogenate <=> L-Phenylalanine + H2O + CO2 (R00691, EC 4.2.1.51). Catalysed by prephenate dehydratase: pheA.
D-Ribose 5-phosphate => 5-Phospho-alpha-D-ribose 1-diphosphate. ATP + D-Ribose 5-phosphate <=> AMP + 5-Phospho-alpha-D-ribose 1-diphosphate (R01049, EC 2.7.6.1). Catalysed by ribose-phosphate pyrophosphokinase: HUW50_09500, HUW50_21245.
L-Aspartate 4-semialdehyde => L-2,4-Diaminobutanoate. L-Glutamate + L-Aspartate 4-semialdehyde <=> 2-Oxoglutarate + L-2,4-Diaminobutanoate (R06977, EC 2.6.1.76). Catalysed by diaminobutyrate-2-oxoglutarate transaminase: HUW50_17480.
Pyruvate => Oxaloacetate. ATP + Pyruvate + HCO3- <=> ADP + Orthophosphate + Oxaloacetate (R00344, EC 6.4.1.1). Catalysed by pyruvate carboxylase: pyc (HUW50_19055).
3-Methyl-2-oxobutanoic acid => alpha-Isopropylmalate. alpha-Isopropylmalate + CoA <=> Acetyl-CoA + 3-Methyl-2-oxobutanoic acid + H2O (R01213, EC 2.3.3.13). Catalysed by 2-isopropylmalate synthase: HUW50_24900.
alpha-Isopropylmalate => (2R,3S)-3-Isopropylmalate. (2R,3S)-3-Isopropylmalate <=> alpha-Isopropylmalate (R10170, EC 4.2.1.33). Catalysed by 3-isopropylmalate/(R)-2-methylmalate dehydratase large subunit: leuC; 3-isopropylmalate/(R)-2-methylmalate dehydratase small subunit: leuD.
(2R,3S)-3-Isopropylmalate => 4-Methyl-2-oxopentanoate. (2R,3S)-3-Isopropylmalate + NAD+ <=> 4-Methyl-2-oxopentanoate + CO2 + NADH + H+ (R10052, EC 1.1.1.85). Catalysed by 3-isopropylmalate dehydrogenase: leuB.
L-Aspartate => L-Asparagine. ATP + L-Aspartate + L-Glutamine + H2O <=> AMP + Diphosphate + L-Asparagine + L-Glutamate (R00578, EC 6.3.5.4). Catalysed by asparagine synthase (glutamine-hydrolysing): HUW50_00625, asnB (HUW50_13380).
L-Glutamate => L-Glutamine. ATP + L-Glutamate + Ammonia <=> ADP + Orthophosphate + L-Glutamine (R00253, EC 6.3.1.2). Catalysed by glutamine synthetase: glnA (HUW50_20310), glnA (HUW50_20970).
L-Glutamine => L-Glutamate. 2 L-Glutamate + NADP+ <=> L-Glutamine + 2-Oxoglutarate + NADPH + H+ (R00114, EC 1.4.1.13). Catalysed by glutamate synthase (NADPH) large chain: gltB (HUW50_25265); glutamate synthase (NADPH) small chain: gltD (HUW50_25260).
Glycine <=> L-Serine. 5,10-Methylenetetrahydrofolate + Glycine + H2O <=> Tetrahydrofolate + L-Serine (R00945, EC 2.1.2.1). Catalysed by glycine hydroxymethyltransferase: HUW50_07955.
L-Serine => Pyruvate. L-Serine <=> Pyruvate + Ammonia (R00220, EC 4.3.1.17, 4.3.1.19). Catalysed by L-serine dehydratase: sdaAB (HUW50_17320), sdaAA (HUW50_17325); threonine dehydratase: ilvA.
(S)-1-Pyrroline-5-carboxylate => L-Proline. L-Proline + NAD+ <=> (S)-1-Pyrroline-5-carboxylate + NADH + H+ (R01248, EC 1.5.1.2). Catalysed by pyrroline-5-carboxylate reductase: proC, HUW50_25420.
O-Phospho-L-serine => L-Cysteine. O-Phospho-L-serine + Hydrogen sulfide <=> L-Cysteine + Orthophosphate (R07274, EC 2.5.1.47). Catalysed by cysteine synthase: cysK.
L-Histidinol => L-Histidine. L-Histidinol + 2 NAD+ + H2O <=> L-Histidine + 2 NADH + 2 H+ (R01158, EC 1.1.1.23). Catalysed by histidinol dehydrogenase: hisD.
L-Leucine <=> 4-Methyl-2-oxopentanoate. L-Leucine + 2-Oxoglutarate <=> 4-Methyl-2-oxopentanoate + L-Glutamate (R01090, EC 2.6.1.42). Catalysed by branched-chain amino acid aminotransferase: HUW50_25030.

The pathway described above: Biosynthesis of amino acids - Metabacillus elymi
KEGG pathway meku01230
Class: Pathway map

Modules complete in this genome
Lysine biosynthesis, DAP aminotransferase pathway, aspartate => lysine (M00527)
Valine/isoleucine biosynthesis, pyruvate => valine / 2-oxobutanoate => isoleucine (M00019)
Serine biosynthesis, glycerate-3P => serine (M00020)
Cysteine biosynthesis, serine => cysteine (M00021)
Shikimate pathway, phosphoenolpyruvate + erythrose-4P => chorismate (M00022)
Histidine biosynthesis, PRPP => histidine (M00026)
Ornithine biosynthesis, glutamate => ornithine (M00028)
Formaldehyde assimilation, ribulose monophosphate pathway (M00345)
Citrate cycle, first carbon oxidation, oxaloacetate => 2-oxoglutarate (M00010)
Glycolysis, core module involving three-carbon compounds (M00002)
PRPP biosynthesis, ribose-5P => PRPP (M00005)
Lysine biosynthesis, acetyl-DAP pathway, aspartate => lysine (M00525)
Proline biosynthesis, glutamate => proline (M00015)
Methionine biosynthesis, aspartate => homoserine => methionine (M00017)
Threonine biosynthesis, aspartate => homoserine => threonine (M00018)
Isoleucine biosynthesis, threonine => 2-oxobutanoate => isoleucine (M00570)
Pentose phosphate pathway, archaea, fructose-6P => ribose-5P (M00580)
Leucine biosynthesis, 2-oxoisovalerate => 2-oxoisocaproate (M00432)
Arginine biosynthesis, ornithine => arginine (M00844)
